Organism: Bos taurus
Category: Metabolite Pathway / Metabolic
Propagated by homology from SMP0025133

Summary
A triglyceride (TG, triacylglycerol, TAG, or triacylglyceride) is an ester derived from glycerol and three fatty acids. Triglycerides are the main constituents of body fat in humans and other animals, as well as vegetable fat. They are also present in the blood to enable the bidirectional transference of adipose fat and blood glucose from the liver, and are a major component of human skin oils. (Wikipedia) De novo biosynthesis of triglycerides is also known as the phosphatidic acid pathway, and it is mainly associated with the liver and adipose tissue. All membrane-localized enzymes are coloured dark green in the image. First, dihydroxyacetone phosphate (or glycerone phosphate) from glycolysis is used by the cytosolic enzyme glycerol-3-phosphate dehydrogenase [NAD(+)] to synthesize sn-glycerol 3-phosphate. Second, the mitochondrial outer membrane enzyme glycerol-3-phosphate acyltransferase esterifies an acyl-group to the sn-1 position of sn-glycerol 3-phosphate to form 1-acyl-sn-glycerol 3-phosphate (lysophosphatidic acid or LPA). The next three steps are localized to the endoplasmic reticulum membrane. The enzyme 1-acyl-sn-glycerol-3-phosphate acyltransferase converts LPA into phosphatidic acid (1,2-diacyl-sn-glycerol 3-phosphate) by esterifying an acyl-group to the sn-2 position of the glycerol backbone. Next, magnesium-dependent phosphatidate phosphatase catalyzes the conversion of phosphatidic acid into diacylglycerol. Last, the enzyme diacylglycerol O-acyltransferase synthesizes triacylglycerol from diacylglycerol and a fatty acyl-CoA.

Proteins
Glycerol-3-phosphate dehydrogenase [NAD(+)], cytoplasmic (GPD1, Q5EA88)

Metabolites
Arachidonyl-CoA; Coenzyme A; DG(22:2(13Z,16Z)/20:4(5Z,8Z,11Z,14Z)/0:0); Dihydroxyacetone phosphate; Docosadienoyl-CoA; Glycerol 3-phosphate; Hydrogen Ion; LysoPA(22:2(13Z,16Z)/0:0); NAD; NADH; PA(22:2(13Z,16Z)/20:4(5Z,8Z,11Z,14Z)); Phosphate; Stearidonoyl-CoA; TG(22:2(13Z,16Z)/20:4(5Z,8Z,11Z,14Z)/18:4(6Z,9Z,12Z,15Z)); Water

Reactions among these elements
1. Dihydroxyacetone phosphate + NADH => Glycerol 3-phosphate + NAD; catalysed by Glycerol-3-phosphate dehydrogenase [NAD(+)], cytoplasmic (GPD1)
2. Docosadienoyl-CoA + Glycerol 3-phosphate => Coenzyme A + LysoPA(22:2(13Z,16Z)/0:0); catalysed by Glycerol-3-phosphate acyltransferase (GNPAT)
3. LysoPA(22:2(13Z,16Z)/0:0) + Arachidonyl-CoA => Coenzyme A + PA(22:2(13Z,16Z)/20:4(5Z,8Z,11Z,14Z)); catalysed by 1-Acyl-sn-glycerol-3-phosphate acyltransferase
4. PA(22:2(13Z,16Z)/20:4(5Z,8Z,11Z,14Z)) + Water => DG(22:2(13Z,16Z)/20:4(5Z,8Z,11Z,14Z)/0:0) + Phosphate; catalysed by Phosphatidate phosphatase
5. DG(22:2(13Z,16Z)/20:4(5Z,8Z,11Z,14Z)/0:0) + Stearidonoyl-CoA => TG(22:2(13Z,16Z)/20:4(5Z,8Z,11Z,14Z)/18:4(6Z,9Z,12Z,15Z)) + Coenzyme A; catalysed by Diacylglycerol O-acyltransferase

References
PMID 16305752, PMID 16276094, PMID 11860120, PMID 19393038, PMID 11827942, PMID 12077321

Pathway: De Novo Triacylglycerol Biosynthesis TG(22:2(13Z,16Z)/20:4(5Z,8Z,11Z,14Z)/18:4(6Z,9Z,12Z,15Z)) (SMP0157387, PW159056)